One subsystem of HS (PaulineGHG/aucomana), a genome-scale metabolic model of an organism or community that the file does not name: 3 reactions and 5 genes.

1. 2-keto-4-pentenoate hydratase
   (2Z)-2-hydroxypenta-2,4-dienoate + H2O → (S)-4-hydroxy-2-oxopentanoate  (cytosol)
   Genes: CP000802_1_0414

2. 4-hydroxy-2-oxovalerate aldolase
   (S)-4-hydroxy-2-oxopentanoate ⇌ acetaldehyde + pyruvate  (cytosol)
   Genes: CP000802_1_0416

3. acetaldehyde dehydrogenase
   acetaldehyde + CoA + NAD+ ⇌ acetyl-CoA + NADH + H+  (cytosol)
   Genes: (CP000802_1_2573) or (CP000802_1_1343) or (CP000802_1_0415)

Genes: CP000802_1_0414, CP000802_1_2573, CP000802_1_1343, CP000802_1_0415, CP000802_1_0416

Subsystem: 2-hydroxypenta-2,4-dienoate degradation